One subsystem of blankName (saracardoso/Metabolic_Models), a genome-scale metabolic model of Homo sapiens: 75 reactions and 53 genes.

- H+ + linolenoyl-CoA + NADPH + O2 -> (6Z,9Z,12Z,15Z)-octadecatetraenoyl-CoA + 2 H2O + NADP+ in the cytosol. MAR02472 (EC 1.14.19.-), encoded by FADS2 or FADS1 or FADS3. Closed in the default model.
- (6Z,9Z,12Z,15Z)-octadecatetraenoyl-CoA + H+ + malonyl-CoA -> 3-keto-eicosa-8,11,14,17-all-cis-tetraenoyl-CoA + CO2 + CoA in the cytosol. MAR02475 (EC 2.3.1.199), encoded by ELOVL5 or ELOVL1 or ELOVL4 or ELOVL3 or ELOVL7 or ELOVL6 or ELOVL2. PMID 10970790, 10970790. MetaNetX MNXR103792.
- 3-keto-eicosa-8,11,14,17-all-cis-tetraenoyl-CoA + H+ + NADPH -> 3(S)-hydroxy-all-cis-8,11,14,17-eicosatetraenoyl-CoA + NADP+ in the cytosol. MAR02478 (EC 1.1.1.330), encoded by HSD17B12. PMID 10970790, 10970790. MetaNetX MNXR103794.
- 3(S)-hydroxy-all-cis-8,11,14,17-eicosatetraenoyl-CoA -> eicosa-(2E,8Z,11Z,14Z,17Z)-pentaenoyl-CoA + H2O in the cytosol. MAR02480 (EC 4.2.1.134), encoded by HACD3 or HIGD2A or HACD1 or HACD4 or HACD2. PMID 10970790, 10970790. MetaNetX MNXR103795.
- eicosa-(2E,8Z,11Z,14Z,17Z)-pentaenoyl-CoA + H+ + NADPH -> (8Z,11Z,14Z,17Z)-eicosatetraenoyl-CoA + NADP+ in the cytosol. MAR02482 (EC 1.3.1.93), encoded by TECR or TECRL. PMID 10970790, 10970790. MetaNetX MNXR103790.
- (8Z,11Z,14Z,17Z)-eicosatetraenoyl-CoA + H+ + NADPH + O2 -> (5Z,8Z,11Z,14Z,17Z)-eicosapentaenoyl-CoA + 2 H2O + NADP+ in the cytosol. MAR02484 (EC 1.14.19.-), encoded by FADS2 or FADS1 or FADS3. Closed in the default model.
- (5Z,8Z,11Z,14Z,17Z)-eicosapentaenoyl-CoA + H+ + malonyl-CoA -> 3-oxo-docosa-7,10,13,16,19-all-cis-pentaenoyl-CoA + CO2 + CoA in the cytosol. MAR02486 (EC 2.3.1.199), encoded by ELOVL5 or ELOVL1 or ELOVL4 or ELOVL3 or ELOVL7 or ELOVL6 or ELOVL2. PMID 10970790, 10970790. MetaNetX MNXR103797.
- 3-oxo-docosa-7,10,13,16,19-all-cis-pentaenoyl-CoA + H+ + NADPH -> 3(S)-hydroxy-docosa-7,10,13,16,19-all-cis-pentaenoyl-CoA + NADP+ in the cytosol. MAR02489 (EC 1.1.1.330), encoded by HSD17B12. PMID 10970790, 10970790. MetaNetX MNXR103798.
- 3(S)-hydroxy-docosa-7,10,13,16,19-all-cis-pentaenoyl-CoA -> 2-trans-7,10,13,16,19-all-cis-docosahexaenoyl-CoA + H2O in the cytosol. MAR02491 (EC 4.2.1.134), encoded by HACD3 or HIGD2A or HACD1 or HACD4 or HACD2. PMID 10970790, 10970790. MetaNetX MNXR103799.
- 2-trans-7,10,13,16,19-all-cis-docosahexaenoyl-CoA + H+ + NADPH -> (7Z,10Z,13Z,16Z,19Z)-docosapentaenoyl-CoA + NADP+ in the cytosol. MAR02493 (EC 1.3.1.93), encoded by TECR or TECRL. PMID 10970790, 10970790. MetaNetX MNXR103796.
- (7Z,10Z,13Z,16Z,19Z)-docosapentaenoyl-CoA + H+ + NADPH + O2 -> (4Z,7Z,10Z,13Z,16Z,19Z)-docosahexaenoyl-CoA + 2 H2O + NADP+ in the cytosol. MAR02495, no gene assigned. Closed in the default model.
- (7Z,10Z,13Z,16Z,19Z)-docosapentaenoyl-CoA + H+ + malonyl-CoA -> 3-oxo-tetracosa-9,12,15,18,21-all-cis-pentaenoyl-CoA + CO2 + CoA in the cytosol. MAR02497 (EC 2.3.1.199), encoded by ELOVL5 or ELOVL1 or ELOVL4 or ELOVL3 or ELOVL7 or ELOVL6 or ELOVL2. PMID 10970790, 10970790. MetaNetX MNXR103801.
- 3-oxo-tetracosa-9,12,15,18,21-all-cis-pentaenoyl-CoA + H+ + NADPH -> 3(S)-hydroxy-tetracosa-9,12,15,18,21-all-cis-pentaenoyl-CoA + NADP+ in the cytosol. MAR02499 (EC 1.1.1.330), encoded by HSD17B12. PMID 10970790, 10970790. MetaNetX MNXR103802.
- 3(S)-hydroxy-tetracosa-9,12,15,18,21-all-cis-pentaenoyl-CoA -> 2-trans-9,12,15,18,21-all-cis-tetracosahexaenoyl-CoA + H2O in the cytosol. MAR02501 (EC 4.2.1.134), encoded by HACD3 or HIGD2A or HACD1 or HACD4 or HACD2. PMID 10970790, 10970790. MetaNetX MNXR103803.
- 2-trans-9,12,15,18,21-all-cis-tetracosahexaenoyl-CoA + H+ + NADPH -> (9Z,12Z,15Z,18Z,21Z)-tetracosapentaenoyl-CoA + NADP+ in the cytosol. MAR02503 (EC 1.3.1.93), encoded by TECR or TECRL. PMID 10970790, 10970790. MetaNetX MNXR103800.
- (9Z,12Z,15Z,18Z,21Z)-tetracosapentaenoyl-CoA + H+ + NADH + O2 -> (6Z,9Z,12Z,15Z,18Z,21Z)-tetracosahexaenoyl-CoA + 2 H2O + NAD+ in the cytosol. MAR02505 (EC 1.14.19.3), encoded by FADS2 or FADS1 or FADS3. Closed in the default model.
- (8Z,11Z,14Z,17Z)-eicosatetraenoyl-CoA + H+ + malonyl-CoA -> 3-oxo-docosa-10,13,16,19-all-cis-tetraenoyl-CoA + CO2 + CoA in the cytosol. MAR02515 (EC 2.3.1.199), encoded by ELOVL5 or ELOVL1 or ELOVL4 or ELOVL3 or ELOVL7 or ELOVL6 or ELOVL2. PMID 10970790, 10970790. MetaNetX MNXR103821.
- 3-oxo-docosa-10,13,16,19-all-cis-tetraenoyl-CoA + H+ + NADPH -> 3(S)-hydroxy-docosa-10,13,16,19-all-cis-tetraenoyl-CoA + NADP+ in the cytosol. MAR02516 (EC 1.1.1.330), encoded by HSD17B12. PMID 10970790, 10970790. MetaNetX MNXR103822.
- 3(S)-hydroxy-docosa-10,13,16,19-all-cis-tetraenoyl-CoA -> H2O + trans,cis,cis,cis,cis-2,10,13,16,19-docosapentaenoyl-CoA in the cytosol. MAR02518 (EC 4.2.1.134), encoded by HACD3 or HIGD2A or HACD1 or HACD4 or HACD2. PMID 10970790, 10970790. MetaNetX MNXR103823.
- H+ + NADPH + trans,cis,cis,cis,cis-2,10,13,16,19-docosapentaenoyl-CoA -> 10,13,16,19-docosatetraenoyl-CoA + NADP+ in the cytosol. MAR02520 (EC 1.3.1.93), encoded by TECR or TECRL. PMID 10970790, 10970790. MetaNetX MNXR103820.
- 10,13,16,19-docosatetraenoyl-CoA + H+ + malonyl-CoA -> 3-oxo-tetracosa-12,15,18,21-all-cis-tetraenoyl-CoA + CO2 + CoA in the cytosol. MAR02522 (EC 2.3.1.199), encoded by ELOVL5 or ELOVL1 or ELOVL4 or ELOVL3 or ELOVL7 or ELOVL6 or ELOVL2. PMID 10970790, 10970790. MetaNetX MNXR103825.
- 3-oxo-tetracosa-12,15,18,21-all-cis-tetraenoyl-CoA + H+ + NADPH -> 3(S)-hydroxy-tetracosa-12,15,18,21-all-cis-tetraenoyl-CoA + NADP+ in the cytosol. MAR02524 (EC 1.1.1.330), encoded by HSD17B12. PMID 10970790, 10970790. MetaNetX MNXR103826.
- 3(S)-hydroxy-tetracosa-12,15,18,21-all-cis-tetraenoyl-CoA -> H2O + trans,cis,cis,cis,cis-2,12,15,18,21-tetracosapentaenoyl-CoA in the cytosol. MAR02526 (EC 4.2.1.134), encoded by HACD3 or HIGD2A or HACD1 or HACD4 or HACD2. PMID 10970790, 10970790. MetaNetX MNXR103827.
- H+ + NADPH + trans,cis,cis,cis,cis-2,12,15,18,21-tetracosapentaenoyl-CoA -> 12,15,18,21-tetracosatetraenoyl-CoA + NADP+ in the cytosol. MAR02528 (EC 1.3.1.93), encoded by TECR or TECRL. PMID 10970790, 10970790. MetaNetX MNXR103824.
- (6Z,9Z,12Z,15Z,18Z,21Z)-tetracosahexaenoyl-CoA + O2 -> delta2-THA-CoA + H2O2 in the peroxisome. MAR02510 (EC 1.3.3.6), encoded by ACOX3 or ACOX1. PMID 11734209, 11734209.
- delta2-THA-CoA + H2O -> 3-hydroxy-THA-CoA in the peroxisome. MAR02511 (EC 4.2.1.17), encoded by HADHA and EHHADH and ECI1 and ECI2. PMID 11734209, 11734209.
- 3-hydroxy-THA-CoA + NAD+ -> 3-keto-THA-CoA + H+ + NADH in the peroxisome. MAR02512 (EC 1.1.1.35, 1.1.1.211), encoded by ACAA1 and EHHADH and HSD17B4. PMID 11734209, 11734209.
- 3-keto-THA-CoA + CoA -> (4Z,7Z,10Z,13Z,16Z,19Z)-docosahexaenoyl-CoA + acetyl-CoA in the peroxisome. MAR02513 (EC 2.3.1.16), encoded by ACAA1 and MYO5B. PMID 11734209, 11734209. KEGG R07937.
- H+ + linolenoyl-CoA + malonyl-CoA -> 3-oxoeicosa-cis,cis,cis-11,14,17-trienoyl-CoA + CO2 + CoA in the cytosol. MAR02530 (EC 2.3.1.199), encoded by ELOVL5 or ELOVL1 or ELOVL4 or ELOVL3 or ELOVL7 or ELOVL6 or ELOVL2. PMID 10970790, 10970790. MetaNetX MNXR103812.
- 3-oxoeicosa-cis,cis,cis-11,14,17-trienoyl-CoA + H+ + NADPH -> (3S)-hydroxy-eicosa-cis,cis,cis-11,14,17-trienoyl-CoA + NADP+ in the cytosol. MAR02533 (EC 1.1.1.330), encoded by HSD17B12. PMID 10970790, 10970790. MetaNetX MNXR103813.
- (3S)-hydroxy-eicosa-cis,cis,cis-11,14,17-trienoyl-CoA -> H2O + trans,cis,cis,cis-2,11,14,17-eicosatetraenoyl-CoA in the cytosol. MAR02535 (EC 4.2.1.134), encoded by HACD3 or HIGD2A or HACD1 or HACD4 or HACD2. PMID 10970790, 10970790. MetaNetX MNXR103814.
- H+ + NADPH + trans,cis,cis,cis-2,11,14,17-eicosatetraenoyl-CoA -> (11Z,14Z,17Z)-eicosatrienoyl-CoA + NADP+ in the cytosol. MAR02537 (EC 1.3.1.93), encoded by TECR or TECRL. PMID 10970790, 10970790. MetaNetX MNXR103815.
- (11Z,14Z,17Z)-eicosatrienoyl-CoA + H+ + malonyl-CoA -> 3-oxo-docosa-13,16,19-all-cis-trienoyl-CoA + CO2 + CoA in the cytosol. MAR02540 (EC 2.3.1.199), encoded by ELOVL5 or ELOVL1 or ELOVL4 or ELOVL3 or ELOVL7 or ELOVL6 or ELOVL2. PMID 10970790, 10970790. MetaNetX MNXR103821.
- 3-oxo-docosa-13,16,19-all-cis-trienoyl-CoA + H+ + NADPH -> 3(S)-hydroxy-docosa-13,16,19-all-cis-trienoyl-CoA + NADP+ in the cytosol. MAR02541 (EC 1.1.1.330), encoded by HSD17B12. PMID 10970790, 10970790. MetaNetX MNXR103822.
- 3(S)-hydroxy-docosa-13,16,19-all-cis-trienoyl-CoA -> H2O + trans,cis,cis,cis-2,13,16,19-docosatetraenoyl-CoA in the cytosol. MAR02542 (EC 4.2.1.134), encoded by HACD3 or HIGD2A or HACD1 or HACD4 or HACD2. PMID 10970790, 10970790. MetaNetX MNXR103823.
- H+ + NADPH + trans,cis,cis,cis-2,13,16,19-docosatetraenoyl-CoA -> 13,16,19-docosatrienoyl-CoA + NADP+ in the cytosol. MAR02543 (EC 1.3.1.93), encoded by TECR or TECRL. PMID 10970790, 10970790. MetaNetX MNXR103820.
- EPA + O2 -> 5(S)-HpEPE in the cytosol. MAR02544 (EC 1.13.11.34), encoded by ALOX5. PMID 10617998. MetaNetX MNXR103921.
- 5(S)-HEPE + H2O <-> 5(S)-HpEPE + 2 H+ in the cytosol. MAR02545, no gene assigned. PMID 6330066. MetaNetX MNXR103927.
- 5(S)-HpEPE <-> H2O + leukotriene A5 in the cytosol. MAR02549, no gene assigned. PMID 8847485. MetaNetX MNXR103922.
- H2O + leukotriene A5 -> 5,12-dihydroxy-(6E)-LTB5 in the cytosol. MAR02550, no gene assigned. PMID 8847485. MetaNetX MNXR103926.
- H2O + leukotriene A5 <-> leukotriene B5 in the cytosol. MAR02551 (EC 3.3.2.6), encoded by LTA4H. PMID 6330066, 6096400. MetaNetX MNXR103925.
- H+ + leukotriene B5 + NADPH + O2 -> 20-hydroxy-LTB5 + H2O + NADP+ in the cytosol. MAR02553 (EC 1.14.13.30), encoded by CYP4F11 or CYP4F22 or CYP4F2 or CYP4F8 or CYP4F3. PMID 8847485. MetaNetX MNXR103937.
- GSH + leukotriene A5 <-> leukotriene C5 in the cytosol. MAR02552 (EC 4.4.1.20), encoded by LTC4S. PMID 6096400, 6330066. MetaNetX MNXR103929.
- H2O + leukotriene C5 <-> glutamate + leukotriene D5 in the cytosol. MAR02556 (EC 2.3.2.2), encoded by GGT5 or GGT1 or GGTLC2 or GGT7 or GGT2P or GGT6 or GGTLC3. PMID 6096400, 6330066. MetaNetX MNXR103928.
- 5(S)-HEPE + NADP+ <-> 5-oxo-EPE + H+ + NADPH in the cytosol. MAR02546 (EC 1.1.1.184), encoded by DHRS4 or CBR1 or CBR3. PMID 8847485. MetaNetX MNXR103935.
- 5(S)-HEPE + NADP+ <-> 5-oxo-EPE + H+ + NADPH in the peroxisome. MAR02548 (EC 1.1.1.184), encoded by DHRS4 or CBR1 or CBR3. PMID 8847485. MetaNetX MNXR103935.
- H+ + leukotriene B5 + NADPH + O2 -> 20-hydroxy-LTB5 + H2O + NADP+ in the endoplasmic reticulum. MAR02555 (EC 1.14.13.30), encoded by CYP4F11 or CYP4F22 or CYP4F2 or CYP4F8 or CYP4F3. PMID 8847485. MetaNetX MNXR103937.
- EPA + O2 -> 15(R)-HpEPE in the cytosol. MAR02557 (EC 1.14.99.1), encoded by PTGS2 or PTGS1. PMID 11034610. MetaNetX MNXR103923.
- 15(R)-HpEPE -> 15(S)-HpEPE in the cytosol. MAR02558, no gene assigned. Closed in the default model.
- 15(R)-HEPE + H2O <-> 15(R)-HpEPE + 2 H+ in the cytosol. MAR02560, no gene assigned.
- 15(S)-HEPE + H2O -> 15(S)-HpEPE + 2 H+ in the cytosol. MAR02559, no gene assigned. PMID 11034610. MetaNetX MNXR103924. Closed in the default model.
- 15(R)-HEPE + O2 -> 5(S),6(S)-epoxy-15(R)-HEPE + H2O in the cytosol. MAR02561 (EC 1.13.11.34), encoded by ALOX5. MetaNetX MNXR103931.
- 5(S),6(S)-epoxy-15(R)-HEPE + H2O -> 15-epi-lipoxin B5 in the cytosol. MAR02562 (EC 3.3.2.9, 3.3.2.10), encoded by EPHX2 or EPHX1. PMID 11034610. MetaNetX MNXR103933.
- 5(S),6(S)-epoxy-15(R)-HEPE + H2O -> 15-epi-lipoxin A5 in the cytosol. MAR02563 (EC 3.3.2.9, 3.3.2.10), encoded by EPHX2 or EPHX1. PMID 11034610. MetaNetX MNXR103934.
- EPA + O2 -> 5(S)-HpEPE in the nucleus. MAR02565 (EC 1.13.11.34), encoded by ALOX5. PMID 10617998. MetaNetX MNXR103921.
- EPA + O2 -> 15(R)-HpEPE in the nucleus. MAR02566 (EC 1.14.99.1), encoded by PTGS2 or PTGS1. PMID 11034610. MetaNetX MNXR103923.
- 15(R)-HEPE + H2O <-> 15(R)-HpEPE + 2 H+ in the nucleus. MAR02567, no gene assigned.
- 15(R)-HEPE + O2 -> 5(S),6(S)-epoxy-15(R)-HEPE + H2O in the nucleus. MAR02568 (EC 1.13.11.34), encoded by ALOX5. PMID 11034610. MetaNetX MNXR103931.
- EPA + O2 -> 15(R)-HpEPE in the endoplasmic reticulum. MAR02570 (EC 1.14.99.1), encoded by PTGS2 or PTGS1. PMID 11034610. MetaNetX MNXR103923.
- 15(R)-HEPE + H2O <-> 15(R)-HpEPE + 2 H+ in the endoplasmic reticulum. MAR02571, no gene assigned.
- 15(R)-HEPE + O2 -> 5(S),6(S)-epoxy-15(R)-HEPE + H2O in the endoplasmic reticulum. MAR02572 (EC 1.13.11.34), encoded by ALOX5. PMID 11034610. MetaNetX MNXR103931.
- 5(S),6(S)-epoxy-15(R)-HEPE + H2O -> 15-epi-lipoxin A5 in the endoplasmic reticulum. MAR02573 (EC 3.3.2.9, 3.3.2.10), encoded by EPHX2 or EPHX1. PMID 11034610. MetaNetX MNXR103934.
- 5(S),6(S)-epoxy-15(R)-HEPE + H2O -> 15-epi-lipoxin B5 in the endoplasmic reticulum. MAR02574 (EC 3.3.2.9, 3.3.2.10), encoded by EPHX2 or EPHX1. PMID 11034610. MetaNetX MNXR103933.
- EPA + O2 -> 15(R)-HpEPE in the peroxisome. MAR02576 (EC 1.14.99.1), encoded by PTGS2 or PTGS1. PMID 11034610. MetaNetX MNXR103923.
- 15(R)-HEPE + H2O <-> 15(R)-HpEPE + 2 H+ in the peroxisome. MAR02577, no gene assigned.
- 15(R)-HEPE + O2 -> 5(S),6(S)-epoxy-15(R)-HEPE + H2O in the peroxisome. MAR02578 (EC 1.13.11.34), encoded by ALOX5. MetaNetX MNXR103931.
- 5(S),6(S)-epoxy-15(R)-HEPE + H2O -> 15-epi-lipoxin A5 in the peroxisome. MAR02579 (EC 3.3.2.9, 3.3.2.10), encoded by EPHX2 or EPHX1. PMID 11034610. MetaNetX MNXR103934.
- 5(S),6(S)-epoxy-15(R)-HEPE + H2O -> 15-epi-lipoxin B5 in the peroxisome. MAR02580 (EC 3.3.2.9, 3.3.2.10), encoded by EPHX2 or EPHX1. PMID 11034610. MetaNetX MNXR103933.
- EPA + H+ + NADPH + 2 O2 -> H2O + NADP+ + PGH3 in the cytosol. MAR02581 (EC 1.14.99.1), encoded by PTGS2 or PTGS1 or TBCB. Closed in the default model.
- PGH3 -> prostaglandin E3 in the cytosol. MAR02583 (EC 5.3.99.3), encoded by PTGES3 or PTGES2 or PTGES. PMID 12234478. MetaNetX MNXR103930. Closed in the default model.
- EPA + H+ + NADPH + 2 O2 -> H2O + NADP+ + PGH3 in the nucleus. MAR02582 (EC 1.14.99.1), encoded by PTGS2 or PTGS1 or TBCB. Closed in the default model.
- PGH3 -> prostaglandin E3 in the nucleus. MAR02584 (EC 5.3.99.3), encoded by PTGES3 or PTGES2 or PTGES. PMID 12234478. MetaNetX MNXR103930. Closed in the default model.
- (18R)-HEPE + O2 -> 5,6-epoxy,(18R)-HEPE + H2O in the cytosol. MAR02586 (EC 1.13.11.34), encoded by ALOX5. MetaNetX MNXR103936.
- 5,12,18R-TriHEPE <-> 5,6-epoxy,(18R)-HEPE + H2O in the cytosol. MAR02587, no gene assigned. PMID 11034610. MetaNetX MNXR103932.
- (18R)-hydroxy-(5Z,8Z,11Z,14Z,16E)-eicosapentaenoic acid + O2 <-> 5,6-epoxy,(18R)-HEPE + H2O in the cytosol. MAR02588 (EC 1.13.11.34), encoded by ALOX5. PMID 11034610. MetaNetX MNXR103936.

Genes: FADS2, FADS1, FADS3, ELOVL5, ELOVL1, ELOVL4, ELOVL3, ELOVL7, ELOVL6, ELOVL2, HSD17B12, HACD3, HIGD2A, HACD1, HACD4, HACD2, TECR, TECRL, ACOX3, ACOX1, HADHA, EHHADH, ECI1, ECI2, ACAA1, HSD17B4, MYO5B, ALOX5, DHRS4, CBR1, CBR3, LTA4H, LTC4S, CYP4F11, CYP4F22, CYP4F2, CYP4F8, CYP4F3, GGT5, GGT1, GGTLC2, GGT7, GGT2P, GGT6, GGTLC3, PTGS2, PTGS1, EPHX2, EPHX1, TBCB, PTGES3, PTGES2, PTGES

Subsystem: Omega-3 fatty acid metabolism